Reactions with no subsystem in an organism or community that the file does not name
Subsystem of iJL197 (jclachance/iJL208), a genome-scale metabolic model of an organism or community that the file does not name. It holds 6 reactions and 5 genes.

1. Mannose-1-phosphate guanylyltransferase (GDP), EC 2.7.7.22
   GTP + H+ + D-Mannose 1-phosphate => GDP-D-mannose + Phosphate  (cytosol)
   Genes: Mfl278

2. D-galactose transport via PEP:Pyr PTS
   D-galactose [extracellular space] + Phosphoenolpyruvate [cytosol] => D-Galactose-6-phosphate [cytosol] + Pyruvate [cytosol]
   Genes: ptsG_1 and Mfl565

3. Phosphogalactomutase
   D-Galactose-6-phosphate <=> Alpha-D-Galactose 1-phosphate  (cytosol)
   Genes: Mfl120

4. Galactose 1 phosphate uridylyltransferase, EC 2.7.7.10, 2.7.7.64
   Alpha-D-Galactose 1-phosphate + H+ + UTP => Diphosphate + UDPgalactose  (cytosol)
   Genes: hit1

5. Phosphofructokinase tagatose, EC 2.7.1.11, 2.7.1.144, 2.7.1.56
   ATP + D-Tagatose 6-phosphate <=> ADP + H+ + D-Tagatose 1,6-biphosphate  (cytosol)

6. Phosphofructokinase Sedoheptulose, EC 2.7.1, 2.7.1.11
   ATP + Sedoheptulose 7-phosphate <=> ADP + H+ + Sedoheptulose 1,7-bisphosphate  (cytosol)